AGORA2 Bacteroides cellulosilyticus CL02T12C19: Lipopolysaccharide biosynthesis
Organism: Bacteroides cellulosilyticus CL02T12C19
30 reactions and 19 genes.

reaction | equation | compartment | EC | gene rule | PMID
3-deoxy-D-manno-octulosonic-acid 8-phosphate synthease, reversible | D-Arabinose 5-phosphate + H2O + Phosphoenolpyruvate <-> 3-Deoxy-D-manno-octulosonate 8-phosphate + phosphate | cytosol | 2.5.1.55 | HMPREF1062_RS02310 | -
3-deoxy-manno-octulosonate-8-phosphatase | H2O + 3-Deoxy-D-manno-octulosonate 8-phosphate -> 3-Deoxy-D-manno-2-octulosonate + phosphate | cytosol | 3.1.3.45 | HMPREF1062_RS26060 or INE78_RS11685 or HMPREF1062_RS14210 | -
3-deoxy-manno-octulosonate cytidylyltransferase | CTP + 3-Deoxy-D-manno-2-octulosonate -> CMP-3-deoxy-D-manno-octulosonate + Diphosphate | cytosol | 2.7.7.38 | (WP_034754303.1 or HMPREF1062_RS20510) or (HMPREF1062_RS00265 or INE78_RS26720) | -
3-deoxy-D-manno-octulosonic acid transferase | CMP-3-deoxy-D-manno-octulosonate + KDO-lipid IV(A) <-> CMP + H+ + KDO(2)-lipid IV(A) | cytosol | 2.4.99.13 | HMPREF1062_RS28375 | -
Endotoxin Synthesis (lauroyl transferase) | Dodecanoyl-ACP (n-C12:0ACP) + KDO(2)-lipid IV(A) -> acyl carrier protein + KDO(2)-lipid IV(A) with laurate | cytosol | 2.3.1.- | HMPREF1062_RS24070 | -
Endotoxin Synthesis (myristoyl transferase) | KDO(2)-lipid IV(A) with laurate + Myristoyl-ACP (n-C14:0ACP) -> acyl carrier protein + KDO(2)-lipid (A) | cytosol | 2.3.1.- | - | -
heptosyltransferase I (LPS core synthesis) | ADP-L-glycero-D-manno-heptose + KDO(2)-lipid (A) -> ADP + H+ + heptosyl-kdo2-lipidA | cytosol | 2.4.1.- | - | -
heptosyltransferase II (LPS core synthesis) | ADP-L-glycero-D-manno-heptose + heptosyl-kdo2-lipidA -> ADP + H+ + heptosyl-heptosyl-kdo2-lipidA | cytosol | 2.4.1.- | - | -
LPS heptose kinase I (LPS core synthesis) | ATP + heptosyl-heptosyl-kdo2-lipidA -> ADP + H+ + phospho-heptosyl-heptosyl-kdo2-lipidA | cytosol | 2.7.1.166 | - | -
heptosyltransferase III (LPS core synthesis) | ADP-L-glycero-D-manno-heptose + phospho-heptosyl-heptosyl-kdo2-lipidA -> ADP + H+ + heptosyl-phospho-heptosyl-heptosyl-kdo2-lipidA | cytosol | 2.4.1.- | - | -
LPS heptose kinase II (LPS core synthesis) | ATP + heptosyl-phospho-heptosyl-heptosyl-kdo2-lipidA -> ADP + H+ + phospho-heptosyl-phospho-heptosyl-heptosyl-kdo2-lipidA | cytosol | 2.7.1.167 | - | -
3-deoxy-D-manno-octulosonic acid transferase III (LPS core biosynthesis) | CMP-3-deoxy-D-manno-octulosonate + phospho-heptosyl-phospho-heptosyl-heptosyl-kdo2-lipidA -> CMP + H+ + kdo-phospho-heptosyl-phospho-heptosyl-heptosyl-kdo2-lipidA | cytosol | 2.4.99.12 | - | -
rhamnosyltransferase I (LPS core biosynthesis) | dTDP-L-rhamnose + kdo-phospho-heptosyl-phospho-heptosyl-heptosyl-kdo2-lipidA -> dTDP + H+ + inner core oligosaccharide lipid A (E coli) | cytosol | 2.4.1.- | - | -
glucosyltransferase I (LPS core synthesis) | inner core oligosaccharide lipid A (E coli) + UDPglucose -> glucosyl-inner core oligosaccharide lipid A + H+ + UDP | cytosol | 2.4.1.- | - | -
galactosyltransferase I (LPS core synthesis) | glucosyl-inner core oligosaccharide lipid A + UDPglucose -> galactosyl-glucosyl-inner core oligosaccharide lipid A + H+ + UDP | cytosol | 2.4.1.- | - | -
glucosyltransferase II (LPS core synthesis) | galactosyl-glucosyl-inner core oligosaccharide lipid A + UDPglucose -> glucosyl-galactosyl-glucosyl-inner core oligosaccharide lipid A + H+ + UDP | cytosol | 2.4.1.- | - | -
glucosyltransferase III (LPS core synthesis) | glucosyl-galactosyl-glucosyl-inner core oligosaccharide lipid A + UDPglucose -> glucosyl-glucosyl-galactosyl-glucosyl-inner core oligosaccharide lipid A + H+ + UDP | cytosol | 2.4.1.- | - | -
heptosyltransferase IV (LPS core synthesis) | ADP-L-glycero-D-manno-heptose + glucosyl-glucosyl-galactosyl-glucosyl-inner core oligosaccharide lipid A -> ADP + core oligosaccharide lipid A + H+ | cytosol | 2.4.1.56 | - | -
3-deoxy-D-manno-octulosonic acid transferase | CMP-3-deoxy-D-manno-octulosonate + 2,3,23-Tetrakis(beta-hydroxymyristoyl)-D-glucosaminyl-1,6-beta-D-glucosamine 1,4-bisphosphate -> CMP + H+ + KDO-lipid IV(A) | cytosol | 2.4.99.12 | HMPREF1062_RS28375 | -
sedoheptulose 7-phosphate isomerase (reversible) | Sedoheptulose 7-phosphate <-> D-Glycero-D-manno-heptose 7-phosphate | cytosol | 5.3.1.- | - | -
D-glycero-D-manno-heptose 7-phosphate kinase | ATP + D-Glycero-D-manno-heptose 7-phosphate -> ADP + D-Glycero-D-manno-heptose 1,7-bisphosphate + H+ | cytosol | 2.7.1.167, 2.7.7.70 | - | -
D-glycero-D-manno-heptose 1,7-bisphosphate phosphatase | D-Glycero-D-manno-heptose 1,7-bisphosphate + H2O -> D-Glycero-D-manno-heptose 1-phosphate + phosphate | cytosol | 3.1.3.82, 3.1.3.83 | - | -
D-glycero-D-manno-hepose 1-phosphate adenyltransferase | ATP + D-Glycero-D-manno-heptose 1-phosphate + H+ -> ADP-D-glycero-D-manno-heptose + Diphosphate | cytosol | 2.7.1.167, 2.7.7.70 | - | -
ADP-D-glycero-D-manno-heptose epimerase | ADP-D-glycero-D-manno-heptose -> ADP-L-glycero-D-manno-heptose | cytosol | 5.1.3.20 | - | -
dTDP-4-dehydrorhamnose reductase, reversible | dTDP-4-dehydro-6-deoxy-L-mannose(2-) + H+ + NADPH <-> dTDP-L-rhamnose + NADP+ | cytosol | 1.1.1.133 | (HMPREF1062_RS14045 or HMPREF1062_RS20390) or (HMPREF1062_RS20390 or HMPREF1062_RS14045) | -
UDP-3-O-acetylglucosamine deacetylase | H2O + UDP-3-O-(3-hydroxytetradecanoyl)-N-acetylglucosamine -> Acetate + UDP-3-O-(3-hydroxytetradecanoyl)-D-glucosamine | cytosol | 3.5.1.108 | INE78_RS25550 | -
UDP-3-O-(3-hydroxymyristoyl)glucosamine acyltransferase | (R)-3-Hydroxytetradecanoyl-[acyl-carrier protein] + UDP-3-O-(3-hydroxytetradecanoyl)-D-glucosamine -> acyl carrier protein + H+ + UDP-2,3-bis(3-hydroxytetradecanoyl)glucosamine | cytosol | 2.3.1.191 | HMPREF1062_RS01515 | -
Lipid A disaccaride synthase | 2,3-Bis(3-hydroxytetradecanoyl)-beta-D-glucosaminyl 1-phosphate + UDP-2,3-bis(3-hydroxytetradecanoyl)glucosamine -> H+ + Lipid A Disaccharide + UDP | cytosol | 2.4.1.182 | HMPREF1062_RS00255 or WP_007215137.1 | -
Tetraacyldisaccharide 4kinase | ATP + Lipid A Disaccharide -> ADP + H+ + 2,3,23-Tetrakis(beta-hydroxymyristoyl)-D-glucosaminyl-1,6-beta-D-glucosamine 1,4-bisphosphate | cytosol | 2.7.1.130 | lpxK or HMPREF1062_RS25185 | -
UDP-sugar hydrolase | H2O + UDP-2,3-bis(3-hydroxytetradecanoyl)glucosamine -> 2 H+ + 2,3-Bis(3-hydroxytetradecanoyl)-beta-D-glucosaminyl 1-phosphate + UMP | cytosol | 3.6.1.45 | HMPREF1062_RS11405 | -